One subsystem of 38289.55 (emmamglass/PATHGENN), a genome-scale metabolic model of Corynebacterium jeikeium: 9 reactions and 2 genes.
The model file names no subsystems; reactions are grouped by the subsystem or pathway that their identifiers have in BiGG, VMH, KEGG or MetaCyc, so a group may be only a fragment of its pathway.
The model names genes by KEGG entries, such as mico:GDR74_01360. These are probably homologs, not this organism's own genes.

reaction | equation | compartment | EC | gene rule | PMID
1,3,4,6-Tetrachloro-1,4-cyclohexadiene chlorohydrolase | 1,3,4,6-Tetrachloro-1,4-cyclohexadiene + H2O ⇌ H+ + Cl- + 2,4,5-Trichloro-2,5-cyclohexadiene-1-ol | cytosol | 3.8.1.5 | mico:GDR74_01360 | -
LINB2-RXN | 2,4,5-Trichloro-2,5-cyclohexadiene-1-ol + H2O ⇌ 2,5-Dichloro-2,5-cyclohexadiene-1,4-diol + H+ + Cl- | cytosol | 3.8.1.5 | mico:GDR74_01360 | -
beta-hexachlorocyclohexane halidohydrolase | beta-BHC + H2O ⇌ beta-2,3,4,5,6-Pentachlorocyclohexanol + H+ + Cl- | cytosol | 3.8.1.5 | mico:GDR74_01360 | -
beta-2,3,4,5,6-Pentachlorocyclohexanol halidohydrolase | H2O + beta-2,3,4,5,6-Pentachlorocyclohexanol ⇌ beta-2,3,5,6-Tetrachloro-1,4-cyclohexanediol + H+ + Cl- | cytosol | 3.8.1.5 | mico:GDR74_01360 | -
4-carboxymethylenebut-2-en-4-olide lactonohydrolase | trans-4-Carboxymethylenebut-2-en-4-olide + H2O ⇌ Maleylacetate + H+ | cytosol | 3.1.1.45 | bop:AXW83_24190 | -
4-Carboxymethylenebut-2-en-4-olide lactonohydrolase | 4-Carboxymethylenebut-2-en-4-olide + H2O ⇌ H+ + Maleylacetate | cytosol | 3.1.1.45 | bop:AXW83_24190 | -
4-carboxymethylenebut-2-en-4-olide lactonohydrolase | 2,5-Dichloro-carboxymethylenebut-2-en-4-olide + H2O → 2,5-Dichloro-4-oxohex-2-enedioate + H+ | cytosol | 3.1.1.45 | bop:AXW83_24190 | -
2,3,5-trichlorodienelactone lactonohydrolase | 2,3,5-Trichlorodienelactone + H2O → 2,3,5-Trichloromaleylacetate + H+ | cytosol | 3.1.1.45 | bop:AXW83_24190 | -
Protoanemonin lactonohydrolase | Protoanemonin + H2O ⇌ cis-Acetylacrylate + H+ | cytosol | 3.1.1.45 | bop:AXW83_24190 | -

Subsystem: Chlorocyclohexane and chlorobenzene degradation